One subsystem of AGORA2 Acinetobacter baumannii AB TG2026, a genome-scale metabolic model of Acinetobacter baumannii AB TG2026, version 2.01: 30 reactions and 11 genes.

reaction | equation | compartment | EC | gene rule | PMID
3-deoxy-D-manno-octulosonic-acid 8-phosphate synthease, reversible | D-Arabinose 5-phosphate + H2O + Phosphoenolpyruvate ⇌ 3-Deoxy-D-manno-octulosonate 8-phosphate + phosphate | cytosol | 2.5.1.55 | B774_RS0105920 | -
3-deoxy-manno-octulosonate-8-phosphatase | H2O + 3-Deoxy-D-manno-octulosonate 8-phosphate → 3-Deoxy-D-manno-2-octulosonate + phosphate | cytosol | 3.1.3.45 | B774_RS0117725 | -
3-deoxy-manno-octulosonate cytidylyltransferase | CTP + 3-Deoxy-D-manno-2-octulosonate → CMP-3-deoxy-D-manno-octulosonate + Diphosphate | cytosol | 2.7.7.38 | B774_RS0111100 | -
3-deoxy-D-manno-octulosonic acid transferase | CMP-3-deoxy-D-manno-octulosonate + KDO-lipid IV(A) ⇌ CMP + H+ + KDO(2)-lipid IV(A) | cytosol | 2.4.99.13 | - | -
Endotoxin Synthesis (lauroyl transferase) | Dodecanoyl-ACP (n-C12:0ACP) + KDO(2)-lipid IV(A) → acyl carrier protein + KDO(2)-lipid IV(A) with laurate | cytosol | 2.3.1.- | B774_RS0112310 or B774_RS0117825 or B774_RS0104895 | -
Endotoxin Synthesis (myristoyl transferase) | KDO(2)-lipid IV(A) with laurate + Myristoyl-ACP (n-C14:0ACP) → acyl carrier protein + KDO(2)-lipid (A) | cytosol | 2.3.1.- | - | -
heptosyltransferase I (LPS core synthesis) | ADP-L-glycero-D-manno-heptose + KDO(2)-lipid (A) → ADP + H+ + heptosyl-kdo2-lipidA | cytosol | 2.4.1.- | - | -
heptosyltransferase II (LPS core synthesis) | ADP-L-glycero-D-manno-heptose + heptosyl-kdo2-lipidA → ADP + H+ + heptosyl-heptosyl-kdo2-lipidA | cytosol | 2.4.1.- | - | -
LPS heptose kinase I (LPS core synthesis) | ATP + heptosyl-heptosyl-kdo2-lipidA → ADP + H+ + phospho-heptosyl-heptosyl-kdo2-lipidA | cytosol | 2.7.1.166 | - | -
heptosyltransferase III (LPS core synthesis) | ADP-L-glycero-D-manno-heptose + phospho-heptosyl-heptosyl-kdo2-lipidA → ADP + H+ + heptosyl-phospho-heptosyl-heptosyl-kdo2-lipidA | cytosol | 2.4.1.- | - | -
LPS heptose kinase II (LPS core synthesis) | ATP + heptosyl-phospho-heptosyl-heptosyl-kdo2-lipidA → ADP + H+ + phospho-heptosyl-phospho-heptosyl-heptosyl-kdo2-lipidA | cytosol | 2.7.1.167 | - | -
3-deoxy-D-manno-octulosonic acid transferase III (LPS core biosynthesis) | CMP-3-deoxy-D-manno-octulosonate + phospho-heptosyl-phospho-heptosyl-heptosyl-kdo2-lipidA → CMP + H+ + kdo-phospho-heptosyl-phospho-heptosyl-heptosyl-kdo2-lipidA | cytosol | 2.4.99.12 | - | -
rhamnosyltransferase I (LPS core biosynthesis) | dTDP-L-rhamnose + kdo-phospho-heptosyl-phospho-heptosyl-heptosyl-kdo2-lipidA → dTDP + H+ + inner core oligosaccharide lipid A (E coli) | cytosol | 2.4.1.- | - | -
glucosyltransferase I (LPS core synthesis) | inner core oligosaccharide lipid A (E coli) + UDPglucose → glucosyl-inner core oligosaccharide lipid A + H+ + UDP | cytosol | 2.4.1.- | - | -
galactosyltransferase I (LPS core synthesis) | glucosyl-inner core oligosaccharide lipid A + UDPglucose → galactosyl-glucosyl-inner core oligosaccharide lipid A + H+ + UDP | cytosol | 2.4.1.- | - | -
glucosyltransferase II (LPS core synthesis) | galactosyl-glucosyl-inner core oligosaccharide lipid A + UDPglucose → glucosyl-galactosyl-glucosyl-inner core oligosaccharide lipid A + H+ + UDP | cytosol | 2.4.1.- | - | -
glucosyltransferase III (LPS core synthesis) | glucosyl-galactosyl-glucosyl-inner core oligosaccharide lipid A + UDPglucose → glucosyl-glucosyl-galactosyl-glucosyl-inner core oligosaccharide lipid A + H+ + UDP | cytosol | 2.4.1.- | - | -
heptosyltransferase IV (LPS core synthesis) | ADP-L-glycero-D-manno-heptose + glucosyl-glucosyl-galactosyl-glucosyl-inner core oligosaccharide lipid A → ADP + core oligosaccharide lipid A + H+ | cytosol | 2.4.1.56 | - | -
3-deoxy-D-manno-octulosonic acid transferase | CMP-3-deoxy-D-manno-octulosonate + 2,3,23-Tetrakis(beta-hydroxymyristoyl)-D-glucosaminyl-1,6-beta-D-glucosamine 1,4-bisphosphate → CMP + H+ + KDO-lipid IV(A) | cytosol | 2.4.99.12 | - | -
sedoheptulose 7-phosphate isomerase (reversible) | Sedoheptulose 7-phosphate ⇌ D-Glycero-D-manno-heptose 7-phosphate | cytosol | 5.3.1.- | - | -
D-glycero-D-manno-heptose 7-phosphate kinase | ATP + D-Glycero-D-manno-heptose 7-phosphate → ADP + D-Glycero-D-manno-heptose 1,7-bisphosphate + H+ | cytosol | 2.7.1.167, 2.7.7.70 | - | -
D-glycero-D-manno-heptose 1,7-bisphosphate phosphatase | D-Glycero-D-manno-heptose 1,7-bisphosphate + H2O → D-Glycero-D-manno-heptose 1-phosphate + phosphate | cytosol | 3.1.3.82, 3.1.3.83 | - | -
D-glycero-D-manno-hepose 1-phosphate adenyltransferase | ATP + D-Glycero-D-manno-heptose 1-phosphate + H+ → ADP-D-glycero-D-manno-heptose + Diphosphate | cytosol | 2.7.1.167, 2.7.7.70 | - | -
ADP-D-glycero-D-manno-heptose epimerase | ADP-D-glycero-D-manno-heptose → ADP-L-glycero-D-manno-heptose | cytosol | 5.1.3.20 | - | -
dTDP-4-dehydrorhamnose reductase, reversible | dTDP-4-dehydro-6-deoxy-L-mannose(2-) + H+ + NADPH ⇌ dTDP-L-rhamnose + NADP+ | cytosol | 1.1.1.133 | - | -
UDP-3-O-acetylglucosamine deacetylase | H2O + UDP-3-O-(3-hydroxytetradecanoyl)-N-acetylglucosamine → Acetate + UDP-3-O-(3-hydroxytetradecanoyl)-D-glucosamine | cytosol | 3.5.1.108 | B774_RS0121990 | -
UDP-3-O-(3-hydroxymyristoyl)glucosamine acyltransferase | (R)-3-Hydroxytetradecanoyl-[acyl-carrier protein] + UDP-3-O-(3-hydroxytetradecanoyl)-D-glucosamine → acyl carrier protein + H+ + UDP-2,3-bis(3-hydroxytetradecanoyl)glucosamine | cytosol | 2.3.1.191 | B774_RS0116945 | -
Lipid A disaccaride synthase | 2,3-Bis(3-hydroxytetradecanoyl)-beta-D-glucosaminyl 1-phosphate + UDP-2,3-bis(3-hydroxytetradecanoyl)glucosamine → H+ + Lipid A Disaccharide + UDP | cytosol | 2.4.1.182 | B774_RS0111570 | -
Tetraacyldisaccharide 4kinase | ATP + Lipid A Disaccharide → ADP + H+ + 2,3,23-Tetrakis(beta-hydroxymyristoyl)-D-glucosaminyl-1,6-beta-D-glucosamine 1,4-bisphosphate | cytosol | 2.7.1.130 | B774_RS0111095 | -
UDP-sugar hydrolase | H2O + UDP-2,3-bis(3-hydroxytetradecanoyl)glucosamine → 2 H+ + 2,3-Bis(3-hydroxytetradecanoyl)-beta-D-glucosaminyl 1-phosphate + UMP | cytosol | 3.6.1.45 | B774_RS0121720 | -

Genes: B774_RS0112310, B774_RS0117825, B774_RS0104895, B774_RS0111100, B774_RS0117725, B774_RS0105920, B774_RS0111570, B774_RS0111095, B774_RS0116945, B774_RS0121990, B774_RS0121720

Subsystem: Lipopolysaccharide biosynthesis